One subsystem of 100053.8 (emmamglass/ProbioticsAndWomensHealth), a genome-scale metabolic model of Leptospira alexanderi: 38 reactions.
The model file names no subsystems; reactions are grouped by the subsystem or pathway that their identifiers have in BiGG, VMH, KEGG or MetaCyc, so a group may be only a fragment of its pathway.

1. Cotransport of L-methionine and H+
   2 L-Methionine [extracellular] + 2 H+ [extracellular] ⇌ 2 L-Methionine [cytosol] + 2 H+ [cytosol]

2. Cotransport of L-phenylalanine and H+
   2 L-Phenylalanine [extracellular] + 2 H+ [extracellular] ⇌ 2 L-Phenylalanine [cytosol] + 2 H+ [cytosol]

3. -
   L-Glutamate [extracellular] + L-Proline [extracellular] ⇌ L-Glutamate [cytosol] + L-Proline [cytosol]

4. Cotransport of L-histidine and H+
   2 L-Histidine [extracellular] + 2 H+ [extracellular] ⇌ 2 H+ [cytosol] + 2 L-Histidine [cytosol]

5. Nicotinamide Transport
   Nicotinamide [extracellular] ⇌ Nicotinamide [cytosol]

6. Light_rxn_1
   2 NADPH [cytosol] + O2 [cytosol] + 14 H+ [cytosol] → 2 H2O [extracellular] + 2 NADP [cytosol] + 12 H+ [extracellular]

7. Biotin ABC transporter
   BIOT [extracellular] + H2O [extracellular] + ATP [cytosol] → ADP [cytosol] + Phosphate [cytosol] + H+ [cytosol] + BIOT [cytosol]

8. Cotransport of L-leucine and H+
   2 L-Leucine [extracellular] + 2 H+ [extracellular] ⇌ 2 H+ [cytosol] + 2 L-Leucine [cytosol]

9. calcium efflux  via ABC system, EC 3.6.3.-, 3.6.3.8, 7.2.2.h
   Ca2+ [extracellular] + H2O [extracellular] + ATP [cytosol] ⇌ Ca2+ [cytosol] + ADP [cytosol] + Phosphate [cytosol] + H+ [cytosol]

10. deoxycytidine transport via diffusion (extracellular to periplasm)
   Deoxycytidine [extracellular] ⇌ Deoxycytidine [cytosol]

11. Nonpolar-Amino-Acid-Transporting Atpase, EC 3.6.3.22
   H2O [extracellular] + ATP [cytosol] + L-Tryptophan [extracellular] → ADP [cytosol] + Phosphate [cytosol] + L-Tryptophan [cytosol] + H+ [cytosol]

12. ATP phosphohydrolase (polar-amino-acid-importing), EC 3.6.3.21
   L-Tyrosine [extracellular] + H2O [extracellular] + ATP [cytosol] → ADP [cytosol] + Phosphate [cytosol] + H+ [cytosol] + L-Tyrosine [cytosol]

13. Nonpolar-Amino-Acid-Transporting Atpase, EC 3.6.3.22
   L-Valine [extracellular] + H2O [extracellular] + ATP [cytosol] → ADP [cytosol] + Phosphate [cytosol] + H+ [cytosol] + L-Valine [cytosol]

14. Riboflavin permease
   Riboflavin [extracellular] ⇌ Riboflavin [cytosol]

15. adenosine transport via diffusion (extracellular to periplasm)
   Adenosine [extracellular] ⇌ Adenosine [cytosol]

16. Pyridoxine active transporter
   H2O [cytosol] + ATP [cytosol] + Pyridoxol [extracellular] → ADP [cytosol] + Phosphate [cytosol] + H+ [cytosol] + Pyridoxol [cytosol]

17. Phosphate-Transporting Atpase, EC 3.6.3.27, 3.A.1.7.-, 7.3.2.1
   H2O [extracellular] + Phosphate [extracellular] + ATP [cytosol] → ADP [cytosol] + 2 Phosphate [cytosol] + H+ [cytosol]

18. K(+)-Importing Atpase, EC 3.6.3.10, 3.6.3.12, 7.2.2.d
   K+ [extracellular] + H2O [extracellular] + ATP [cytosol] ⇌ ADP [cytosol] + Phosphate [cytosol] + H+ [cytosol] + K+ [cytosol]

19. Folate Transport (Plasma Membrane)
   Folate [extracellular] ⇌ Folate [cytosol]

20. Light_rxn_2
   3 ADP [cytosol] + 3 Phosphate [extracellular] + 14 H+ [extracellular] ⇌ 3 H2O [cytosol] + 3 ATP [cytosol] + 11 H+ [cytosol]

21. Chloride/Proton Antiport
   2 Cl- [extracellular] + H+ [extracellular] ⇌ H+ [cytosol] + 2 Cl- [cytosol]

22. Mg2+-Importing Atpase, EC 3.6.3.2, 7.2.2.m
   Mg [extracellular] + H2O [extracellular] + ATP [cytosol] → ADP [cytosol] + Phosphate [cytosol] + H+ [cytosol] + Mg [cytosol]

23. Rxnbwi-115367.Ce
   Co2+ [extracellular] + H2O [extracellular] + ATP [cytosol] ⇌ ADP [cytosol] + Phosphate [cytosol] + H+ [cytosol] + Co2+ [cytosol]

24. Abc-Type Manganese Permease Complex, EC 3.6.3.35, 3.A.1.15.-, 7.2.2.c
   Mn2+ [extracellular] + H2O [extracellular] + ATP [cytosol] ⇌ Mn2+ [cytosol] + ADP [cytosol] + Phosphate [cytosol] + H+ [cytosol]

25. thiamine transport via ABC system (periplasm), EC 7.6.2.p
   H2O [extracellular] + ATP [cytosol] + Thiamin [extracellular] → ADP [cytosol] + Phosphate [cytosol] + H+ [cytosol] + Thiamin [cytosol]

26. Pantothenate transport via diffusion (extracellular to periplasm)
   PAN [extracellular] ⇌ PAN [cytosol]

27. L-Lysine Transport Out Via Proton Antiport Reversible
   L-Lysine [extracellular] + H+ [extracellular] ⇌ L-Lysine [cytosol] + H+ [cytosol]

28. Nitrite Reductase, EC 1.7.2.2
   3 methymenaquinol 7 [extracellular] + H+ [extracellular] + Nitrite [extracellular] ⇌ 3 methylmenaquinone 7 [cytosol] + 2 H2O [cytosol] + NH3 [cytosol]

29. Tetrathionate Reductase
   Tetrathionate [extracellular] + methymenaquinol 7 [extracellular] ⇌ 2 H2S2O3 [cytosol] + methylmenaquinone 7 [cytosol]

30. iron transport from ferric-dicitrate via ABC system (periplasm)
   H2O [extracellular] + ATP [cytosol] + Fe(III)dicitrate [extracellular] ⇌ ADP [cytosol] + Phosphate [cytosol] + 13 H+ [cytosol] + 2 Citrate [cytosol] + fe3 [cytosol]

31. Cotransport of L-alanine and H+
   2 L-Alanine [extracellular] + 2 H+ [extracellular] ⇌ 2 L-Alanine [cytosol] + 2 H+ [cytosol]

32. Trans-Rxnbwi-115637.Ce.Maizeexp.Thr_Thr
   H+ [extracellular] + L-Threonine [extracellular] ⇌ H+ [cytosol] + L-Threonine [cytosol]

33. Cotransport of L-cysteine and H+
   2 H+ [extracellular] + 2 L-Cysteine [extracellular] ⇌ 2 H+ [cytosol] + 2 L-Cysteine [cytosol]

34. Trans-Rxnbwi-115637.Ce.Maizeexp.Ile_Ile
   H+ [extracellular] + L-Isoleucine [extracellular] ⇌ H+ [cytosol] + L-Isoleucine [cytosol]

35. sodium independent glutamine/arginine exchange
   L-Arginine [extracellular] + L-Glutamine [extracellular] ⇌ L-Arginine [cytosol] + L-Glutamine [cytosol]

36. Trans-Rxnbwi-115362.Ce.Maizeexp.Asn_Asn
   L-Asparagine [extracellular] ⇌ L-Asparagine [cytosol]

37. Cotransport of L-glycine and H+
   2 Glycine [extracellular] + 2 H+ [extracellular] ⇌ 2 Glycine [cytosol] + 2 H+ [cytosol]

38. Cotransport of L-serine and H+
   2 L-Serine [extracellular] + 2 H+ [extracellular] ⇌ 2 L-Serine [cytosol] + 2 H+ [cytosol]

Subsystem: Transport